A KEGG organism pathway
Organism: Pseudomonas protegens Pf-5 (Prokaryotes > Bacteria > other Gammaproteobacteria > Pseudomonas) (part 9 of 11)
Derived from the reference map by orthology, which does not show that the pathway is active here.

Further reactions:
Nicotinate D-ribonucleotide <=> Nicotinate. Nicotinate D-ribonucleotide + Diphosphate + ADP + Orthophosphate <=> Nicotinate + 5-Phospho-alpha-D-ribose 1-diphosphate + ATP + H2O + H+ (R01724, EC 6.3.4.21). Catalysed by nicotinate phosphoribosyltransferase: pncB_2 (PFL_0594), pncB_1 (PFL_2467).
Nicotinate <=> Nicotinamide. Nicotinamide + H2O <=> Nicotinate + Ammonia (R01268, EC 3.5.1.19). Catalysed by nicotinamidase/pyrazinamidase: PFL_2466.
Nicotinate D-ribonucleotide <=> Deamino-NAD+. Deamino-NAD+ + H2O <=> AMP + Nicotinate D-ribonucleotide (R03004, EC 3.6.1.22, 3.6.1.9). Catalysed by NAD+ diphosphatase: nudC (PFL_3266); nucleoside triphosphate diphosphatase: mazG.
Nicotinate D-ribonucleotide <=> Nicotinate D-ribonucleoside. Nicotinate D-ribonucleotide + H2O <=> Nicotinate D-ribonucleoside + Orthophosphate (R03346, EC 3.1.3.5). Catalysed by 5'-nucleotidase: PFL_0994, PFL_4270; 5'/3'-nucleotidase: surE.
NAD+ <=> NADP+. ATP + NAD+ <=> ADP + NADP+ (R00104, EC 2.7.1.23). Catalysed by NAD+ kinase: PFL_3286.
NAD+ <=> NADP+. NADPH + NAD+ <=> NADP+ + NADH (R00112, EC 1.6.1.1). Catalysed by NAD(P) transhydrogenase: sthA (PFL_1958).
NAD+ <=> Nicotinamide. NAD+ + Histone N6-acetyl-L-lysine + H2O <=> Nicotinamide + Histone-L-lysine + O-Acetyl-ADP-ribose + H+ (R10633, EC 2.3.1.286). Catalysed by NAD-dependent protein deacetylase/lipoamidase: PFL_2453.
NAD+ <=> Nicotinamide. NAD+ + Protein N6-acetyl-L-lysine + H2O <=> Nicotinamide + Protein lysine + O-Acetyl-ADP-ribose + H+ (R10634, EC 2.3.1.286). Catalysed by NAD-dependent protein deacetylase/lipoamidase: PFL_2453.
NAD+ <=> NADP+. NADPH + NAD+ + H+ <=> NADP+ + NADH + H+ (R13176, EC 7.1.1.1). Catalysed by proton-translocating NAD(P)+ transhydrogenase subunit alpha: pntAB (PFL_0114), pntAA (PFL_0115); proton-translocating NAD(P)+ transhydrogenase subunit beta: pntB (PFL_0113).
dGDP <=> dGTP. dGTP + Pyruvate <=> dGDP + Phosphoenolpyruvate (R01858, EC 2.7.1.40). Catalysed by pyruvate kinase: pyk_1, pyk_2.
dGDP <=> dGMP. ATP + dGMP <=> ADP + dGDP (R02090, EC 2.7.4.8). Catalysed by guanylate kinase: gmk.
dCDP <=> dCMP. ATP + dCMP <=> ADP + dCDP (R01665, EC 2.7.4.25). Catalysed by CMP/dCMP kinase: cmk.
dCDP <=> dCMP. dCDP + H2O <=> dCMP + Orthophosphate (R01667, EC 3.6.1.12). Catalysed by dCTP diphosphatase: PFL_3843.
4-Methyl-2-oxopentanoate <=> L-Leucine. L-Leucine + H2O + NAD+ <=> 4-Methyl-2-oxopentanoate + Ammonia + NADH + H+ (R01088, EC 1.4.1.9). Catalysed by leucine dehydrogenase: ldh.
Links Enzyme N6-(lipoyl)lysine + 4-Methyl-2-oxopentanoate and [Dihydrolipoyllysine-residue (2-methylpropanoyl)transferase] S-(3-methylbutanoyl)dihydrolipoyllysine. 4-Methyl-2-oxopentanoate + Enzyme N6-(lipoyl)lysine <=> [Dihydrolipoyllysine-residue (2-methylpropanoyl)transferase] S-(3-methylbutanoyl)dihydrolipoyllysine + CO2 (R01702, EC 1.2.4.4). Catalysed by 2-oxoisovalerate dehydrogenase E1 component subunit alpha: bkdA1; 2-oxoisovalerate dehydrogenase E1 component subunit beta: bkdA2.
GDP-mannose <=> GDP-D-mannuronate. GDP-mannose + H2O + 2 NAD+ <=> GDP-D-mannuronate + 2 NADH + 2 H+ (R00880, EC 1.1.1.132). Catalysed by GDP-mannose 6-dehydrogenase: algD (PFL_1024).
GDP-D-mannuronate <=> (beta-D-Mannuronate)n. GDP-D-mannuronate + (beta-D-Mannuronate)n <=> (beta-D-Mannuronate)n + GDP (R08692, EC 2.4.1.33). Catalysed by mannuronan synthase: PFL_1023; mannuronan synthase: alg44 (PFL_1022).
(beta-D-Mannuronate)n <=> (Alginate)n (R08693, EC 5.1.3.37). Catalysed by mannuronan 5-epimerase: algG (PFL_1019).
(Alginate)n <=> Oligouronide with 4-deoxy-alpha-L-erythro-hex-4-enopyranuronosyl group (R03706, EC 4.2.2.3). Catalysed by poly(beta-D-mannuronate) lyase: algL (PFL_1017).
L-Alanine <=> D-Alanine (R00401, EC 5.1.1.1). Catalysed by alanine racemase: alr (PFL_6036).
(1R,6S)-1,6-Dihydroxycyclohexa-2,4-diene-1-carboxylate <=> Benzoate. Benzoate + NADPH + H+ + Oxygen <=> (1R,6S)-1,6-Dihydroxycyclohexa-2,4-diene-1-carboxylate + NADP+ (R05622, EC 1.14.12.10). Catalysed by benzoate/toluate 1,2-dioxygenase subunit alpha: xylX; benzoate/toluate 1,2-dioxygenase subunit beta: xylY; benzoate/toluate 1,2-dioxygenase reductase component: xylZ.
Formate <=> CO2. Formate + NAD+ <=> H+ + CO2 + NADH (R00519, EC 1.17.1.9). Catalysed by formate dehydrogenase major subunit: fdsA (PFL_0329); formate dehydrogenase iron-sulfur subunit: fdsB (PFL_0330); formate dehydrogenase subunit delta: PFL_0328; formate dehydrogenase subunit gamma: fdsG (PFL_0331).
L-Citrulline <=> L-Arginine. L-Arginine + H2O <=> L-Citrulline + Ammonia (R00552, EC 3.5.3.6). Catalysed by arginine deiminase: arcA (PFL_4635).
4-Guanidinobutanamide <=> 4-Guanidinobutanoate. 4-Guanidinobutanamide + H2O <=> 4-Guanidinobutanoate + Ammonia (R03180, EC 3.5.1.4). Catalysed by amidase: PFL_1346, PFL_2778, PFL_3681, PFL_5178.
4-Guanidinobutanoate <=> 4-Aminobutanoate. 4-Guanidinobutanoate + H2O <=> 4-Aminobutanoate + Urea (R01990, EC 3.5.3.7). Catalysed by guanidinobutyrase: speB (PFL_1574).
L-Arginine <=> D-Arginine (R00567, EC 5.1.1.10). Catalysed by amino-acid racemase: PFL_2830.
5-Guanidino-2-oxopentanoate <=> 4-Guanidinobutanal. 5-Guanidino-2-oxopentanoate <=> 4-Guanidinobutanal + CO2 (R03178, EC 4.1.1.75). Catalysed by 5-guanidino-2-oxopentanoate decarboxylase: PFL_2714.
4-Guanidinobutanal <=> 4-Guanidinobutanoate. 4-Guanidinobutanal + NAD+ + H2O <=> 4-Guanidinobutanoate + NADH + H+ (R03177, EC 1.2.1.54). Catalysed by 4-guanidinobutyraldehyde dehydrogenase / NAD-dependent aldehyde dehydrogenase: puuC (PFL_2342), PFL_6046.
L-Arginine <=> 5-Guanidino-2-oxopentanoate. L-Arginine + Pyruvate <=> 5-Guanidino-2-oxopentanoate + L-Alanine (R08197, EC 2.6.1.84). Catalysed by arginine:pyruvate transaminase: aruH (PFL_2715), PFL_3354, PFL_5024.
Indole <=> L-Tryptophan. L-Serine + Indole <=> L-Tryptophan + H2O (R00674, EC 4.2.1.20). Catalysed by tryptophan synthase alpha chain: trpA; tryptophan synthase beta chain: trpB.
3-Dehydroshikimate <=> Shikimate. Shikimate + PQQ <=> 3-Dehydroshikimate + PQQH2 (R02415, EC 1.1.5.8). Catalysed by quinate dehydrogenase (quinone): quiA (PFL_5668).
3-Dehydroshikimate <=> Shikimate. Shikimate + NAD+ <=> 3-Dehydroshikimate + NADH + H+ (R06847, EC 1.1.1.24). Catalysed by quinate/shikimate dehydrogenase (NAD+): aroE (PFL_5382).
Pyridoxal phosphate <=> Pyridoxamine phosphate. Pyridoxamine phosphate + H2O + Oxygen <=> Pyridoxal phosphate + Ammonia + Hydrogen peroxide (R00277, EC 1.4.3.5). Catalysed by pyridoxamine 5'-phosphate oxidase: pdxH.
Pyridoxamine phosphate <=> Pyridoxamine. ATP + Pyridoxamine <=> ADP + Pyridoxamine phosphate (R02493, EC 2.7.1.35). Catalysed by pyridoxine kinase: PFL_6169.
D-Glucono-1,5-lactone <=> beta-D-Glucose. beta-D-Glucose + NAD+ <=> D-Glucono-1,5-lactone + NADH + H+ (R01520, EC 1.1.1.47). Catalysed by glucose 1-dehydrogenase: gdh (PFL_4100).
D-Glucono-1,5-lactone <=> beta-D-Glucose. beta-D-Glucose + NADP+ <=> D-Glucono-1,5-lactone + NADPH + H+ (R01521, EC 1.1.1.47). Catalysed by glucose 1-dehydrogenase: gdh.
D-Glucono-1,5-lactone <=> D-Glucose. D-Glucose + Ubiquinone <=> D-Glucono-1,5-lactone + Ubiquinol (R06620, EC 1.1.5.2). Catalysed by quinoprotein glucose dehydrogenase: gcd (PFL_4916).
D-Gluconic acid <=> 6-Phospho-D-gluconate. ATP + D-Gluconic acid <=> ADP + 6-Phospho-D-gluconate (R01737, EC 2.7.1.12). Catalysed by gluconokinase: gntK (PFL_4580).
O-Phospho-L-serine <=> L-Cysteine. O-Phospho-L-serine + Hydrogen sulfide <=> L-Cysteine + Orthophosphate (R07274, EC 2.5.1.47). Catalysed by cysteine synthase: PFL_1287, cysK.
Tryptamine <=> Indole-3-acetaldehyde. Tryptamine + H2O + Oxygen <=> Indole-3-acetaldehyde + Ammonia + Hydrogen peroxide (R02173, EC 1.4.3.4). Catalysed by monoamine oxidase: PFL_1384.
3-Hydroxy-9,10-secoandrosta-1,3,5(10)-triene-9,17-dione <=> 3,4-Dihydroxy-9,10-secoandrosta-1,3,5(10)-triene-9,17-dione. 3-Hydroxy-9,10-secoandrosta-1,3,5(10)-triene-9,17-dione + Reduced FMN + Oxygen <=> 3,4-Dihydroxy-9,10-secoandrosta-1,3,5(10)-triene-9,17-dione + FMN + H2O (R09819, EC 1.14.14.12). Catalysed by 3-hydroxy-9,10-secoandrosta-1,3,5(10)-triene-9,17-dione monooxygenase reductase component: PFL_3512.
Thymine <=> Thymidine. Thymidine + Orthophosphate <=> Thymine + 2-Deoxy-D-ribose 1-phosphate (R01570, EC 2.4.2.2). Catalysed by purine/pyrimidine-nucleoside phosphorylase: PFL_4201.
dTTP <=> dTMP. dTTP + H2O <=> dTMP + Diphosphate (R11323, EC 3.6.1.9, 3.6.1.-). Catalysed by nucleoside triphosphate diphosphatase: mazG; nucleoside triphosphate pyrophosphatase: maf_1.
dTMP <=> Thymine. dTMP + H2O <=> Thymine + 2-Deoxy-D-ribose 1-phosphate (R12956, EC 3.2.2.10). Catalysed by pyrimidine/purine-5'-nucleotide nucleosidase: PFL_2451.
Thymidine <=> dTMP. dTMP + H2O <=> Thymidine + Orthophosphate (R01569, EC 3.1.3.5). Catalysed by 5'-nucleotidase: PFL_0994, PFL_4270; 5'/3'-nucleotidase: surE.
7,8-Diaminononanoate <=> 8-Amino-7-(carboxyamino)nonanoate. 7,8-Diaminononanoate + CO2 <=> 8-Amino-7-(carboxyamino)nonanoate (R12933, EC 6.3.3.3). Catalysed by dethiobiotin synthetase: bioD.
Pimeloyl-CoA <=> 6-Carboxyhex-2-enoyl-CoA. Pimeloyl-CoA + NAD+ <=> 6-Carboxyhex-2-enoyl-CoA + NADH + H+ (R05311, EC 1.3.1.62). Catalysed by pimeloyl-CoA dehydrogenase large subunit: PFL_1477; pimeloyl-CoA dehydrogenase small subunit: PFL_1476.
3-Hydroxypimeloyl-CoA <=> 3-Oxopimeloyl-CoA. 3-Hydroxypimeloyl-CoA + NAD+ <=> 3-Oxopimeloyl-CoA + NADH + H+ (R05305, EC 1.1.1.35). Catalysed by 3-hydroxyacyl-CoA dehydrogenase / enoyl-CoA hydratase / 3-hydroxybutyryl-CoA epimerase: PFL_1836; 3-hydroxyacyl-CoA dehydrogenase / enoyl-CoA hydratase / 3-hydroxybutyryl-CoA epimerase / enoyl-CoA isomerase: fadB; 3-hydroxyacyl-CoA dehydrogenase: PFL_1479.
3-Oxopimeloyl-CoA <=> Glutaryl-CoA. 3-Oxopimeloyl-CoA + CoA <=> Glutaryl-CoA + Acetyl-CoA (R05586, EC 2.3.1.16). Catalysed by acetyl-CoA acyltransferase: PFL_1478, fadA, PFL_4330.
Biotin <=> Biotinyl-5'-AMP. ATP + Biotin <=> Diphosphate + Biotinyl-5'-AMP (R01074, EC 6.3.4.15). Catalysed by BirA family transcriptional regulator, biotin operon repressor / biotin---[acetyl-CoA-carboxylase] ligase: birA (PFL_5601).
Biotinyl-5'-AMP <=> Holo-[carboxylase]. Biotinyl-5'-AMP + Apo-[carboxylase] <=> AMP + Holo-[carboxylase] (R05145, EC 6.3.4.15). Catalysed by BirA family transcriptional regulator, biotin operon repressor / biotin---[acetyl-CoA-carboxylase] ligase: birA.
(S)-Allantoin <=> (R)(-)-Allantoin (R03925, EC 5.1.99.3). Catalysed by allantoin racemase: PFL_1852.
(S)-Ureidoglycine <=> (S)-Ureidoglycolate. (S)-Ureidoglycine + H2O <=> (S)-Ureidoglycolate + Ammonia (R05554, EC 3.5.3.26). Catalysed by (S)-ureidoglycine aminohydrolase: PFL_3803.
(S)-Ureidoglycolate <=> Urea. (S)-Ureidoglycolate <=> Glyoxylate + Urea (R00776, EC 4.3.2.3). Catalysed by ureidoglycolate lyase: allA (PFL_4369).
Urea <=> Urea-1-carboxylate. ATP + Urea + HCO3- <=> ADP + Orthophosphate + Urea-1-carboxylate (R00774, EC 6.3.4.6). Catalysed by urea/guanidine carboxylase: PFL_4548.
Urea <=> HCO3-. Urea + 2 H2O <=> HCO3- + 2 Ammonia (R13420, EC 3.5.1.5). Catalysed by urease subunit alpha: ureC (PFL_0631); urease subunit beta: ureB (PFL_0632); urease subunit gamma: ureA (PFL_0635).
HCO3- <=> CO2. HCO3- + H+ <=> CO2 + H2O (R10092, EC 4.2.1.1). Catalysed by carbonic anhydrase: cah (PFL_0058), cah_2 (PFL_1491), cah_3 (PFL_5235).
alpha-Maltose 1-phosphate <=> Amylose. alpha-Maltose 1-phosphate + Amylose(n) <=> Orthophosphate + Amylose(n+2) (R09994, EC 2.4.99.16). Catalysed by starch synthase (maltosyl-transferring): PFL_2872.
Starch <=> Dextrin. Starch <=> Dextrin + Maltose (R02112, EC 3.2.1.1). Catalysed by maltose alpha-D-glucosyltransferase / alpha-amylase: PFL_2873.
Maltodextrin <=> Maltose. Maltodextrin + H2O <=> Maltose (R11262, EC 3.2.1.1). Catalysed by maltose alpha-D-glucosyltransferase / alpha-amylase: PFL_2873.
Maltose <=> alpha,alpha-Trehalose (R01557, EC 5.4.99.16). Catalysed by maltose alpha-D-glucosyltransferase / alpha-amylase: PFL_2873.
Maltose <=> D-Glucose. Amylose + n D-Glucose <=> n Maltose (R05196, EC 2.4.1.25). Catalysed by 4-alpha-glucanotransferase: malQ.
S-Adenosyl-L-homocysteine <=> S-Inosyl-L-homocysteine. S-Adenosyl-L-homocysteine + H2O <=> S-Inosyl-L-homocysteine + Ammonia (R00193, EC 3.5.4.28). Catalysed by 5-methylthioadenosine/S-adenosylhomocysteine deaminase: PFL_4316.
Tetrahydrobiopterin <=> 4a-Hydroxytetrahydrobiopterin. L-Phenylalanine + Tetrahydrobiopterin + Oxygen <=> L-Tyrosine + 4a-Hydroxytetrahydrobiopterin (R07211, EC 1.14.16.1). Catalysed by phenylalanine-4-hydroxylase: phhA.
4a-Hydroxytetrahydrobiopterin <=> Dihydrobiopterin. 4a-Hydroxytetrahydrobiopterin <=> Dihydrobiopterin + H2O (R04734, EC 4.2.1.96). Catalysed by 4a-hydroxytetrahydrobiopterin dehydratase: phhB (PFL_1610).
Tetrahydrobiopterin <=> 7,8-Dihydrobiopterin. Tetrahydrobiopterin + NADP+ <=> 7,8-Dihydrobiopterin + NADPH + H+ (R11765, EC 1.5.1.3). Catalysed by dihydrofolate reductase: folA.
L-Ornithine <=> L-Proline. L-Ornithine <=> L-Proline + Ammonia (R00671, EC 4.3.1.12). Catalysed by ornithine cyclodeaminase: arcB (PFL_3641).
O-Acetyl-L-serine <=> S-Sulfo-L-cysteine. O-Acetyl-L-serine + Thiosulfate <=> S-Sulfo-L-cysteine + Acetate (R03132, EC 2.5.1.144). Catalysed by S-sulfo-L-cysteine synthase (O-acetyl-L-serine-dependent): cysM (PFL_4448).
Naringenin <=> Naringenin 7-O-beta-D-glucoside. Naringenin 7-O-beta-D-glucoside + H2O <=> Naringenin + beta-D-Glucose (R13081, EC 3.2.1.21). Catalysed by beta-glucosidase: bglX.
Tyramine <=> 4-Hydroxyphenylacetaldehyde. Tyramine + H2O + Oxygen <=> 4-Hydroxyphenylacetaldehyde + Ammonia + Hydrogen peroxide (R02382, EC 1.4.3.4). Catalysed by monoamine oxidase: PFL_1384.
(S)-4-Hydroxymandelonitrile <=> Dhurrin. Dhurrin + H2O <=> (S)-4-Hydroxymandelonitrile + beta-D-Glucose (R10035, EC 3.2.1.21). Catalysed by beta-glucosidase: bglX.
Galactosylceramide <=> Sulfatide. Sulfatide + H2O <=> Galactosylceramide + Sulfate (R04856, EC 3.1.6.1). Catalysed by arylsulfatase: atsA (PFL_0205), PFL_2842.
Reduced FMN <=> FMN. Reduced FMN + NADP+ <=> FMN + NADPH + H+ (R05706, EC 1.5.1.38). Catalysed by FMN reductase: msuE, ssuE.
Reduced FMN <=> Dimethylbenzimidazole. Reduced FMN + Oxygen <=> Dimethylbenzimidazole + D-Erythrose 4-phosphate + H2O (R09083, EC 1.13.11.79). Catalysed by 5,6-dimethylbenzimidazole synthase: bluB (PFL_4429).
Reduced FMN <=> Prenylated FMNH2. Dimethylallyl phosphate + Reduced FMN <=> Prenylated FMNH2 + Orthophosphate (R11225, EC 2.5.1.129). Catalysed by flavin prenyltransferase: PFL_5466.
2-Hydroxyhepta-2,4-dienedioate <=> 2,4-Dihydroxyhept-2-enedioate. 2-Hydroxyhepta-2,4-dienedioate + H2O <=> 2,4-Dihydroxyhept-2-enedioate (R06897, EC 4.2.1.-). Catalysed by 2-oxo-hept-3-ene-1,7-dioate hydratase: hpaH (PFL_3376).
2-Oxohept-3-enedioate <=> 2,4-Dihydroxyhept-2-enedioate. 2-Oxohept-3-enedioate + H2O <=> 2,4-Dihydroxyhept-2-enedioate (R04132, EC 4.2.1.-). Catalysed by 2-oxo-hept-3-ene-1,7-dioate hydratase: hpaH.
Methylamine <=> Formaldehyde. Methylamine + H2O + 2 Amicyanin <=> Formaldehyde + Ammonia + 2 Reduced amicyanin + 2 H+ (R00606, EC 1.4.9.1). Catalysed by quinohemoprotein amine dehydrogenase: peaA (PFL_4120).
Formaldehyde <=> Formate. Formaldehyde + NAD+ + H2O <=> Formate + NADH + H+ (R00604, EC 1.2.1.46). Catalysed by glutathione-independent formaldehyde dehydrogenase: fdhA (PFL_5723).
S-(Hydroxymethyl)glutathione <=> S-Formylglutathione. S-(Hydroxymethyl)glutathione + NAD+ <=> S-Formylglutathione + NADH + H+ (R06983, EC 1.1.1.284). Catalysed by S-(hydroxymethyl)glutathione dehydrogenase / alcohol dehydrogenase: PFL_1200.
S-Formylglutathione <=> Formate. S-Formylglutathione + H2O <=> Formate + Glutathione (R00527, EC 3.1.2.12). Catalysed by S-formylglutathione hydrolase: fghA (PFL_1201).
D-Galacturonate <=> D-Galactaro-1,5-lactone. D-Galacturonate + NAD+ <=> D-Galactaro-1,5-lactone + NADH + H+ (R10841, EC 1.1.1.203). Catalysed by uronate dehydrogenase: PFL_4587.
Molybdoenzyme molybdenum cofactor <=> Guanylyl molybdenum cofactor. Molybdoenzyme molybdenum cofactor + GTP <=> Guanylyl molybdenum cofactor + Diphosphate (R11581, EC 2.7.7.77). Catalysed by molybdenum cofactor guanylyltransferase: mobA (PFL_3722).
Dopamine <=> 3,4-Dihydroxyphenylacetaldehyde. Dopamine + H2O + Oxygen <=> 3,4-Dihydroxyphenylacetaldehyde + Ammonia + Hydrogen peroxide (R04300, EC 1.4.3.4). Catalysed by monoamine oxidase: PFL_1384.
3-Methoxytyramine <=> 3-Methoxy-4-hydroxyphenylacetaldehyde. 3-Methoxytyramine + H2O + Oxygen <=> 3-Methoxy-4-hydroxyphenylacetaldehyde + Hydrogen peroxide + Ammonia (R04890, EC 1.4.3.4). Catalysed by monoamine oxidase: PFL_1384.
5-Oxoproline <=> L-Glutamate. ATP + 5-Oxoproline + 2 H2O <=> ADP + Orthophosphate + L-Glutamate (R00251, EC 3.5.2.9). Catalysed by 5-oxoprolinase (ATP-hydrolysing) subunit A: PFL_1513, PFL_4551; 5-oxoprolinase (ATP-hydrolysing) subunit B: PFL_1514; 5-oxoprolinase (ATP-hydrolysing) subunit C: PFL_1515.
Propanoate <=> Propanoyl-CoA. ATP + Propanoate + CoA <=> AMP + Diphosphate + Propanoyl-CoA (R00925, EC 6.2.1.1). Catalysed by acetyl-CoA synthetase: PFL_3068, acsA_1, acsA_2.
myo-Inositol 4-phosphate <=> myo-Inositol. myo-Inositol 4-phosphate + H2O <=> myo-Inositol + Orthophosphate (R01186, EC 3.1.3.25). Catalysed by myo-inositol-1(or 4)-monophosphatase: suhB.
Agmatine <=> N-Carbamoylputrescine. Agmatine + H2O <=> N-Carbamoylputrescine + Ammonia (R01416, EC 3.5.3.12). Catalysed by agmatine deiminase: aguA (PFL_0308).
N-Carbamoylputrescine <=> Putrescine. N-Carbamoylputrescine + H2O <=> Putrescine + CO2 + Ammonia (R01152, EC 3.5.1.53). Catalysed by N-carbamoylputrescine amidase: aguB (PFL_0307).
4-Aminobutyraldehyde <=> 4-Aminobutanoate. 4-Aminobutyraldehyde + NADP+ + H2O <=> 4-Aminobutanoate + NADPH + H+ (R01986, EC 1.2.1.3). Catalysed by aldehyde dehydrogenase (NAD+): xylC, PFL_3648.
4-Aminobutyraldehyde <=> 4-Aminobutanoate. 4-Aminobutyraldehyde + NAD+ + H2O <=> 4-Aminobutanoate + NADH + H+ (R02549, EC 1.2.1.3, 1.2.1.-). Catalysed by aldehyde dehydrogenase (NAD+): xylC, PFL_3648; 4-guanidinobutyraldehyde dehydrogenase / NAD-dependent aldehyde dehydrogenase: puuC, PFL_6046.
Putrescine <=> 4-Aminobutyraldehyde. Putrescine + Pyruvate <=> 4-Aminobutyraldehyde + L-Alanine (R08714, EC 2.6.1.113). Catalysed by putrescine---pyruvate transaminase: PFL_3219, PFL_3467, PFL_3521, PFL_5927.
Carboxyspermidine <=> Spermidine. Carboxyspermidine <=> Spermidine + CO2 (R09081, EC 4.1.1.96). Catalysed by carboxynorspermidine decarboxylase: nspC.
5-Hydroxy-N-formylkynurenine <=> 5-Hydroxykynurenine. 5-Hydroxy-N-formylkynurenine + H2O <=> 5-Hydroxykynurenine + Formate (R04911, EC 3.5.1.9). Catalysed by arylformamidase: kynB.
L-Noradrenaline <=> 3,4-Dihydroxymandelaldehyde. L-Noradrenaline + H2O + Oxygen <=> 3,4-Dihydroxymandelaldehyde + Ammonia + Hydrogen peroxide (R02532, EC 1.4.3.4). Catalysed by monoamine oxidase: PFL_1384.
3,4-Dihydroxymandelaldehyde <=> L-Adrenaline. L-Adrenaline + H2O + Oxygen <=> 3,4-Dihydroxymandelaldehyde + Methylamine + Hydrogen peroxide (R02919, EC 1.4.3.4). Catalysed by monoamine oxidase: PFL_1384.
L-Metanephrine <=> 3-Methoxy-4-hydroxyphenylglycolaldehyde. L-Metanephrine + H2O + Oxygen <=> 3-Methoxy-4-hydroxyphenylglycolaldehyde + Hydrogen peroxide + Methylamine (R04894, EC 1.4.3.4). Catalysed by monoamine oxidase: PFL_1384.
3,4-Dihydroxymandelaldehyde <=> 3,4-Dihydroxyphenylethyleneglycol. 3,4-Dihydroxyphenylethyleneglycol + NAD+ <=> 3,4-Dihydroxymandelaldehyde + NADH + H+ (R04880, EC 1.1.1.1). Catalysed by S-(hydroxymethyl)glutathione dehydrogenase / alcohol dehydrogenase: PFL_1200; alcohol dehydrogenase: adhB (PFL_1399).
L-Normetanephrine <=> 3-Methoxy-4-hydroxyphenylglycolaldehyde. L-Normetanephrine + H2O + Oxygen <=> 3-Methoxy-4-hydroxyphenylglycolaldehyde + Ammonia + Hydrogen peroxide (R04893, EC 1.4.3.4). Catalysed by monoamine oxidase: PFL_1384.
Creatine <=> Sarcosine. Creatine + H2O <=> Sarcosine + Urea (R01566, EC 3.5.3.3). Catalysed by creatinase: pepQ (PFL_5299).
Creatinine <=> N-Methylhydantoin. Creatinine + H2O <=> N-Methylhydantoin + Ammonia (R02922, EC 3.5.4.21). Catalysed by cytosine/creatinine deaminase: codA.
N-Methylhydantoin <=> N-Carbamoylsarcosine. ATP + N-Methylhydantoin + 2 H2O <=> ADP + Orthophosphate + N-Carbamoylsarcosine (R03187, EC 3.5.2.14). Catalysed by N-methylhydantoinase A: PFL_2732; N-methylhydantoinase B: PFL_2733.
L-Glutamate 5-semialdehyde <=> L-Glutamate. L-Glutamate 5-semialdehyde + NAD+ + H2O <=> L-Glutamate + NADH + H+ (R00245, EC 1.2.1.88). Catalysed by RHH-type transcriptional regulator, proline utilization regulon repressor / proline dehydrogenase / delta 1-pyrroline-5-carboxylate dehydrogenase: putA.
3'-Phosphoadenylyl sulfate <=> Adenylyl sulfate. 3'-Phosphoadenylyl sulfate + H2O <=> Adenylyl sulfate + Orthophosphate (R00508, EC 3.1.3.7). Catalysed by 3'(2'), 5'-bisphosphate nucleotidase: cysQ (PFL_0298).
Raffinose <=> Melibiose. Raffinose + H2O <=> Melibiose + D-Fructose (R02410, EC 3.2.1.26). Catalysed by beta-fructofuranosidase: scrB.
Stachyose <=> D-Gal alpha 1->6D-Gal alpha 1->6D-Glucose. Stachyose + H2O <=> D-Gal alpha 1->6D-Gal alpha 1->6D-Glucose + D-Fructose (R03635, EC 3.2.1.26). Catalysed by beta-fructofuranosidase: scrB.
sn-Glycerol 3-phosphate <=> Glycerone phosphate. sn-Glycerol 3-phosphate + NAD+ <=> Glycerone phosphate + NADH + H+ (R00842, EC 1.1.1.94). Catalysed by glycerol-3-phosphate dehydrogenase (NAD(P)+): gpsA (PFL_1741).
sn-Glycerol 3-phosphate <=> Glycerone phosphate. sn-Glycerol 3-phosphate + NADP+ <=> Glycerone phosphate + NADPH + H+ (R00844, EC 1.1.1.94). Catalysed by glycerol-3-phosphate dehydrogenase (NAD(P)+): gpsA.
sn-Glycerol 3-phosphate <=> Glycerol. ATP + Glycerol <=> ADP + sn-Glycerol 3-phosphate (R00847, EC 2.7.1.30). Catalysed by glycerol kinase: PFL_0499, glpK (PFL_4868).
sn-Glycerol 3-phosphate <=> Glycerone phosphate. sn-Glycerol 3-phosphate + FAD <=> Glycerone phosphate + FADH2 (R00848, EC 1.1.5.3). Catalysed by glycerol-3-phosphate dehydrogenase: PFL_0501, PFL_2768, glpD (PFL_4870).
sn-Glycerol 3-phosphate <=> 1-Acyl-sn-glycerol 3-phosphate. Acyl phosphate + sn-Glycerol 3-phosphate <=> 1-Acyl-sn-glycerol 3-phosphate + Orthophosphate (R12241, EC 2.3.1.275). Catalysed by acyl phosphate:glycerol-3-phosphate acyltransferase: plsY (PFL_5659).
Acylglycerone phosphate <=> O-Alkylglycerone phosphate. Acylglycerone phosphate + Long-chain alcohol <=> O-Alkylglycerone phosphate + Long-chain acid anion (R04311, EC 2.5.1.26). Catalysed by alkyldihydroxyacetonephosphate synthase: PFL_2767.
1,2-Diacyl-sn-glycerol <=> Phosphatidate. ATP + 1,2-Diacyl-sn-glycerol <=> ADP + Phosphatidate (R02240, EC 2.7.1.107). Catalysed by diacylglycerol kinase (ATP): dgkA (PFL_1239).
N-Acetyl-D-glucosamine 6-phosphate <=> D-Glucosamine 6-phosphate. N-Acetyl-D-glucosamine 6-phosphate + H2O <=> D-Glucosamine 6-phosphate + Acetate (R02059, EC 3.5.1.25). Catalysed by N-acetylglucosamine-6-phosphate deacetylase: nagA (PFL_1081).
3-(Methylthio)propanoate <=> 1,2-Dihydroxy-5-(methylthio)pent-1-en-3-one. 1,2-Dihydroxy-5-(methylthio)pent-1-en-3-one + Oxygen <=> 3-(Methylthio)propanoate + Formate + CO (R07363, EC 1.13.11.53). Catalysed by 1,2-dihydroxy-3-keto-5-methylthiopentene dioxygenase: PFL_4346.
1-Aminocyclopropane-1-carboxylate <=> 2-Oxobutanoate. 1-Aminocyclopropane-1-carboxylate + H2O <=> 2-Oxobutanoate + Ammonia (R00997, EC 3.5.99.7). Catalysed by 1-aminocyclopropane-1-carboxylate deaminase: PFL_3968.
Phytic acid <=> D-myo-Inositol 1,2,4,5,6-pentakisphosphate. Phytic acid + H2O <=> D-myo-Inositol 1,2,4,5,6-pentakisphosphate + Orthophosphate (R03371, EC 3.1.3.8). Catalysed by 3-phytase: PFL_3714.
Ethanolamine <=> Acetaldehyde. Ethanolamine <=> Acetaldehyde + Ammonia (R00749, EC 4.3.1.7). Catalysed by ethanolamine ammonia-lyase large subunit: eutBC (PFL_5472), eutB (PFL_5473); ethanolamine ammonia-lyase small subunit: eutC (PFL_5474); ethanolamine utilization protein EutA: eutA (PFL_5471).
CDP-diacylglycerol <=> Phosphatidylglycerophosphate. CDP-diacylglycerol + sn-Glycerol 3-phosphate <=> CMP + Phosphatidylglycerophosphate (R01801, EC 2.7.8.5). Catalysed by CDP-diacylglycerol---glycerol-3-phosphate 3-phosphatidyltransferase: pgsA (PFL_3561).
Phosphatidylglycerophosphate <=> Phosphatidylglycerol. Phosphatidylglycerophosphate + H2O <=> Phosphatidylglycerol + Orthophosphate (R02029, EC 3.1.3.27). Catalysed by phosphatidylglycerophosphatase A: pgpA (PFL_5516).
Cardiolipin <=> Phosphatidylglycerol. 2 Phosphatidylglycerol <=> Cardiolipin + Glycerol (R07390, EC 2.7.8.-). Catalysed by cardiolipin synthase A/B: ybhO (PFL_4745), PFL_6186.
Cardiolipin <=> Phosphatidylglycerol. Phosphatidylglycerol + Phosphatidylethanolamine <=> Cardiolipin + Ethanolamine (R11062, EC 2.7.8.-). Catalysed by cardiolipin synthase C: PFL_6044.
D-Glucose 6-phosphate <=> D-Glucose. ATP + D-Glucose <=> ADP + D-Glucose 6-phosphate (R00299, EC 2.7.1.2). Catalysed by glucokinase: glk.
D-Glucose 6-phosphate <=> D-Fructose 6-phosphate (R00771, EC 5.3.1.9). Catalysed by glucose-6-phosphate isomerase: pgi.
Glutathione <=> Cys-Gly. Glutathione + H2O <=> Cys-Gly + L-Glutamate (R00494, EC 3.4.19.13). Catalysed by gamma-glutamyltranspeptidase / glutathione hydrolase: ggt_2 (PFL_0771), ggt_1 (PFL_5184).
Cys-Gly <=> Glycine + L-Cysteine. Cys-Gly + H2O <=> L-Cysteine + Glycine (R00899, EC 3.4.11.1, 3.4.11.2). Catalysed by leucyl aminopeptidase: pepA (PFL_1066); aminopeptidase N: pepN (PFL_3281).
Glutathione <=> (5-L-Glutamyl)-L-amino acid. Glutathione + L-Amino acid <=> Cys-Gly + (5-L-Glutamyl)-L-amino acid (R01262, EC 2.3.2.2). Catalysed by gamma-glutamyltranspeptidase / glutathione hydrolase: ggt_2, ggt_1.
Glutathione <=> R-S-Glutathione. RX + Glutathione <=> Halide + R-S-Glutathione (R03522, EC 2.5.1.18). Catalysed by glutathione S-transferase: PFL_1771, yfcF (PFL_2402), PFL_2728, PFL_4361, PFL_4586, gst (PFL_4592), PFL_4990, PFL_6005, PFL_6206.
R-S-Glutathione <=> R-S-Cysteinylglycine. R-S-Glutathione + H2O <=> R-S-Cysteinylglycine + L-Glutamate (R03916, EC 2.3.2.2). Catalysed by gamma-glutamyltranspeptidase / glutathione hydrolase: ggt_2, ggt_1.
R-S-Cysteinylglycine <=> S-Substituted L-cysteine. R-S-Cysteinylglycine + H2O <=> S-Substituted L-cysteine + Glycine (R04951, EC 3.4.11.1, 3.4.11.2). Catalysed by leucyl aminopeptidase: pepA; aminopeptidase N: pepN.
Glutathione disulfide <=> Glutathione. 2 Glutathione + NADP+ <=> Glutathione disulfide + NADPH + H+ (R00115, EC 1.8.1.7). Catalysed by glutathione reductase (NADPH): gor (PFL_3398).
Glutathione <=> 5-Oxoproline + Cys-Gly. Glutathione <=> Cys-Gly + 5-Oxoproline (R11861, EC 4.3.2.7). Catalysed by glutathione-specific gamma-glutamylcyclotransferase: PFL_5978.
Glutathione disulfide <=> Glutathione. Hydrogen peroxide + 2 Glutathione <=> Glutathione disulfide + 2 H2O (R00274, EC 1.11.1.9). Catalysed by glutathione peroxidase: PFL_0941, PFL_4245, PFL_4419.
L-Fuculose 1-phosphate <=> Glycerone phosphate. L-Fuculose 1-phosphate <=> Glycerone phosphate + (S)-Lactaldehyde (R02262, EC 4.1.2.17). Catalysed by L-fuculose-phosphate aldolase: PFL_1396.
Nitroalkane <=> Nitrite. Ethylnitronate + Oxygen + Reduced FMN <=> Acetaldehyde + Nitrite + FMN + H2O (R00025, EC 1.13.12.16). Catalysed by nitronate monooxygenase: PFL_1474, PFL_3411, PFL_5613.
Peptide <=> L-Proline. Peptide + H2O <=> L-Proline + Peptide (R00135, EC 3.4.11.5). Catalysed by proline iminopeptidase: pip (PFL_0411).
(R)-Malate <=> Pyruvate. (R)-Malate + NAD+ <=> Pyruvate + CO2 + NADH + H+ (R00215, EC 1.1.1.83). Catalysed by tartrate dehydrogenase/decarboxylase / D-malate dehydrogenase: PFL_3649.
4-Hydroxy-2-oxoglutarate <=> Glyoxylate. 4-Hydroxy-2-oxoglutarate <=> Pyruvate + Glyoxylate (R00470, EC 4.1.3.42). Catalysed by 2-dehydro-3-deoxyphosphogluconate aldolase / (4S)-4-hydroxy-2-oxoglutarate aldolase: eda.
L-Asparagine <=> L-Aspartate. L-Asparagine + H2O <=> L-Aspartate + Ammonia (R00485, EC 3.5.1.1, 3.5.1.38). Catalysed by L-asparaginase: PFL_6140; glutamin-(asparagin-)ase: ansB.
Nitrile <=> Ammonia. Nitrile + 2 H2O <=> Carboxylate + Ammonia (R00540, EC 3.5.5.1). Catalysed by nitrilase: PFL_2909, PFL_3461.
L-Asparagine <=> L-Aspartate. ATP + L-Aspartate + L-Glutamine + H2O <=> AMP + Diphosphate + L-Asparagine + L-Glutamate (R00578, EC 6.3.5.4). Catalysed by asparagine synthase (glutamine-hydrolysing): asnB (PFL_4333).
ITP <=> IMP. ITP + H2O <=> IMP + Diphosphate (R00720, EC 3.6.1.66). Catalysed by XTP/dITP diphosphohydrolase: rdgB; nucleoside triphosphate diphosphatase: mazG.
ITP <=> IDP. ATP + IDP <=> ADP + ITP (R00722, EC 2.7.4.6). Catalysed by nucleoside-diphosphate kinase: ndk.
Ethanol <=> Acetaldehyde. Ethanol + NADP+ <=> Acetaldehyde + NADPH + H+ (R00746, EC 1.1.1.2). Catalysed by alcohol dehydrogenase (NADP+): PFL_1816, PFL_2420.

The pathway described above: Metabolic pathways - Pseudomonas protegens Pf-5
KEGG pathway pfl01100
